Path2Models BMID000000141758: Zeatin biosynthesis
Organism: Bradyrhizobium sp. (strain BTAi1 / ATCC BAA-1182)
1 reaction and 1 gene.
The model assigns no subsystems; reactions are grouped by the KEGG pathway of their KEGG reaction, so a group may be only a fragment of its pathway. Arrows are two-way because the pipeline did not curate directions.

1. delta2-isopentenyl-diphosphate:tRNA isopentenyltransferase (MNXR59223_i), EC 2.5.1.75, 2.5.1.8
   Dimethylallyl diphosphate + polynucleotide <=> diphosphate(3-) + tRNA containing 6-isopentenyladenosine  (intracellular)
   Genes: BBta_6088
   KEGG R01122